iCN718 strain model 470.1869: Oxidative phosphorylation
Organism: Acinetobacter baumannii strain 470.1869
7 reactions and 30 genes.

1. NADH dehydrogenase (ubiquinone-8 )
   H+ + Nicotinamide adenine dinucleotide - reduced + Ubiquinone-8 → Nicotinamide adenine dinucleotide + Ubiquinol-8  (cytosol)
   Genes: (ABAYE3048 and ABAYE3049 and ABAYE3050 and ABAYE3051 and ABAYE3052 and ABAYE3053 and ABAYE3054 and ABAYE3055 and ABAYE3056 and ABAYE3057 and ABAYE3058 and ABAYE3059 and ABAYE3060) and (ABAYE0977 or ABAYE1736)

2. NADH dehydrogenase (menaquinone-8 & 0 protons)
   H+ + Menaquinone 8 + Nicotinamide adenine dinucleotide - reduced → Menaquinol 8 + Nicotinamide adenine dinucleotide  (cytosol)
   Genes: (ABAYE3048 and ABAYE3049 and ABAYE3050 and ABAYE3051 and ABAYE3052 and ABAYE3053 and ABAYE3054 and ABAYE3055 and ABAYE3056 and ABAYE3057 and ABAYE3058 and ABAYE3059 and ABAYE3060) and (ABAYE0977 or ABAYE1736)

3. NADH dehydrogenase (demethylmenaquinone-8 & 0 protons)
   2-Demethylmenaquinone 8 + H+ + Nicotinamide adenine dinucleotide - reduced → 2-Demethylmenaquinol 8 + Nicotinamide adenine dinucleotide  (cytosol)
   Genes: (ABAYE3048 and ABAYE3049 and ABAYE3050 and ABAYE3051 and ABAYE3052 and ABAYE3053 and ABAYE3054 and ABAYE3055 and ABAYE3056 and ABAYE3057 and ABAYE3058 and ABAYE3059 and ABAYE3060) and (ABAYE0977 or ABAYE1736)

4. Succinate dehyrdogenase
   Flavin adenine dinucleotide reduced + Ubiquinone-8 → Flavin adenine dinucleotide oxidized + Ubiquinol-8  (cytosol)
   Genes: ABAYE0774 and ABAYE0775 and ABAYE0776 and sdhB

5. Cytochrome oxidase bd (ubiquinol-8: 2 protons)
   2 H+ [cytosol] + 0.5 O2 [cytosol] + Ubiquinol-8 [cytosol] → H2O [cytosol] + 2 H+ [extracellular space] + Ubiquinone-8 [cytosol]
   Genes: ABAYE1385 and ABAYE1386 and ABAYE1387 and ABAYE1388 and ABAYE1389 and ((ABAYE1636 and ABAYE1637) or (ABAYE2219 and ABAYE2220))

6. Inorganic diphosphatase, EC 3.6.1.1
   H2O + Diphosphate → H+ + 2 Phosphate  (cytosol)
   Genes: ABAYE3675

7. Polyphosphate kinase
   ATP C10H12N5O13P3 + Phosphate ⇌ ADP C10H12N5O10P2 + Diphosphate  (cytosol)
   Genes: ABAYE2803